Peptide metabolism in Homo sapiens (part 2 of 2)
Subsystem of blankName (saracardoso/Metabolic_Models), a genome-scale metabolic model of Homo sapiens. It holds 242 reactions.

124. Metabolism (Formation/Degradation) of LysCysHis
   2 H2O + Lysyl-Cysteinyl-Histidine => cysteine + histidine + lysine  (cytosol) Closed in the default model.

125. Metabolism (Formation/Degradation) of LysGlnPhe
   2 H2O + Lysyl-Glutaminyl-Phenylalanine => glutamine + lysine + phenylalanine  (cytosol) Closed in the default model.

126. Metabolism (Formation/Degradation) of LysGluGlu
   2 H2O + Lysyl-Glutamyl-Glutamate => 2 glutamate + lysine  (cytosol) Closed in the default model.

127. Metabolism (Formation/Degradation) of LysLysLys
   2 H2O + Lysyl-Lysyl-Lysine => 3 lysine  (cytosol) Closed in the default model.

128. Metabolism (Formation/Degradation) of LysPheIle
   2 H2O + Lysyl-Phenylalanyl-Isoleucine => isoleucine + lysine + phenylalanine  (cytosol) Closed in the default model.

129. Metabolism (Formation/Degradation) of LysTrpArg
   2 H2O + Lysyl-Tryptophanyl-Arginine => arginine + lysine + tryptophan  (cytosol) Closed in the default model.

130. Metabolism (Formation/Degradation) of LystyrIle
   2 H2O + Lysyl-Tyrosyl-Isoleucine => isoleucine + lysine + tyrosine  (cytosol) Closed in the default model.

131. Metabolism (Formation/Degradation) of LysValPhe
   2 H2O + Lysyl-Valyl-Phenylalanine => lysine + phenylalanine + valine  (cytosol) Closed in the default model.

132. Metabolism (Formation/Degradation) of LysValTrp
   2 H2O + Lysyl-Valyl-Tryptophan => lysine + tryptophan + valine  (cytosol) Closed in the default model.

133. Metabolism (Formation/Degradation) of MetArgLeu
   2 H2O + Methionyl-Arginyl-Leucine => arginine + leucine + methionine  (cytosol) Closed in the default model.

134. Metabolism (Formation/Degradation) of MetAsntyr
   2 H2O + Methionyl-Asparaginyl-Tyrosine => asparagine + methionine + tyrosine  (cytosol) Closed in the default model.

135. Metabolism (Formation/Degradation) of MetGlntyr
   2 H2O + Methionyl-Glutaminyl-Tyrosine => glutamine + methionine + tyrosine  (cytosol) Closed in the default model.

136. Metabolism (Formation/Degradation) of MetGlyArg
   2 H2O + Methionyl-Glycyl-Arginine => arginine + glycine + methionine  (cytosol) Closed in the default model.

137. Metabolism (Formation/Degradation) of MetHisLys
   2 H2O + Methionyl-Histidyl-Lysine => histidine + lysine + methionine  (cytosol) Closed in the default model.

138. Metabolism (Formation/Degradation) of MetMetIle
   2 H2O + Methionyl-Methionyl-Isoleucine => isoleucine + 2 methionine  (cytosol) Closed in the default model.

139. Metabolism (Formation/Degradation) of MetPheArg
   2 H2O + Methionyl-Phenylalanyl-Arginine => arginine + methionine + phenylalanine  (cytosol) Closed in the default model.

140. Metabolism (Formation/Degradation) of MetTrpPhe
   2 H2O + Methionyl-Tryptophanyl-Phenylalanine => methionine + phenylalanine + tryptophan  (cytosol) Closed in the default model.

141. Metabolism (Formation/Degradation) of PheAsnMet
   2 H2O + Phenylalanyl-Asparaginyl-Methionine => asparagine + methionine + phenylalanine  (cytosol) Closed in the default model.

142. Metabolism (Formation/Degradation) of PheAsp
   H2O + Phenylalanyl-Aspartate => aspartate + phenylalanine  (cytosol) Closed in the default model.

143. Metabolism (Formation/Degradation) of PheGlnPhe
   2 H2O + Phenylalanyl-Glutaminyl-Phenylalanine => glutamine + 2 phenylalanine  (cytosol) Closed in the default model.

144. Metabolism (Formation/Degradation) of PheLeu
   H2O + Phenylalanyl-Leucine => leucine + phenylalanine  (cytosol) Closed in the default model.

145. Metabolism (Formation/Degradation) of PheLeuAsp
   2 H2O + Phenylalanyl-Leucyl-Aspartate => aspartate + leucine + phenylalanine  (cytosol) Closed in the default model.

146. Metabolism (Formation/Degradation) of PheLeuHis
   2 H2O + Phenylalanyl-Leucyl-Histidine => histidine + leucine + phenylalanine  (cytosol) Closed in the default model.

147. Metabolism (Formation/Degradation) of PheLysAla
   2 H2O + Phenylalanyl-Lysyl-Alanine => alanine + lysine + phenylalanine  (cytosol) Closed in the default model.

148. Metabolism (Formation/Degradation) of PheLysPro
   2 H2O + Phenylalanyl-Lysyl-Proline => lysine + phenylalanine + proline  (cytosol) Closed in the default model.

149. Metabolism (Formation/Degradation) of PhePhe
   H2O + Phenylalanyl-Phenylalanine => 2 phenylalanine  (cytosol) Closed in the default model.

150. Metabolism (Formation/Degradation) of PhePheAsn
   2 H2O + Phenylalanyl-Phenylalaninyl-Asparagine => asparagine + 2 phenylalanine  (cytosol) Closed in the default model.

151. Metabolism (Formation/Degradation) of PhePheThr
   2 H2O + Phenylalanyl-Phenylalaninyl-Threonine => 2 phenylalanine + threonine  (cytosol) Closed in the default model.

152. Metabolism (Formation/Degradation) of PheProArg
   2 H2O + Phenylalanyl-Prolyl-Arginine => arginine + phenylalanine + proline  (cytosol) Closed in the default model.

153. Metabolism (Formation/Degradation) of PheSerTrp
   2 H2O + Phenylalanyl-Seryl-Tryptophan => phenylalanine + serine + tryptophan  (cytosol) Closed in the default model.

154. Metabolism (Formation/Degradation) of PheThrLys
   2 H2O + Phenylalanyl-Threonyl-Lysine => lysine + phenylalanine + threonine  (cytosol) Closed in the default model.

155. Metabolism (Formation/Degradation) of PheTrpLeu
   2 H2O + Phenylalanyl-Tryptophanyl-Leucine => leucine + phenylalanine + tryptophan  (cytosol) Closed in the default model.

156. Metabolism (Formation/Degradation) of Phetyr
   H2O + Phenylalanyl-Tyrosine => phenylalanine + tyrosine  (cytosol) Closed in the default model.

157. Metabolism (Formation/Degradation) of PhetyrGln
   2 H2O + Phenylalanyl-Tyrosinyl-Glutamine => glutamine + phenylalanine + tyrosine  (cytosol) Closed in the default model.

158. Metabolism (Formation/Degradation) of PhetyrLys
   2 H2O + Phenylalanyl-Tyrosinyl-Lysine => lysine + phenylalanine + tyrosine  (cytosol) Closed in the default model.

159. Metabolism (Formation/Degradation) of ProArgAsp
   2 H2O + Prolyl-Arginyl-Aspartate => arginine + aspartate + proline  (cytosol) Closed in the default model.

160. Metabolism (Formation/Degradation) of ProArgCys
   2 H2O + Prolyl-Arginyl-Cysteine => arginine + cysteine + proline  (cytosol) Closed in the default model.

161. Metabolism (Formation/Degradation) of ProAsnCys
   2 H2O + Prolyl-Asparaginyl-Cysteine => asparagine + cysteine + proline  (cytosol) Closed in the default model.

162. Metabolism (Formation/Degradation) of ProCys
   H2O + Prolyl-Cysteine => cysteine + proline  (cytosol) Closed in the default model.

163. Metabolism (Formation/Degradation) of ProGlnPro
   2 H2O + Prolyl-Glutaminyl-Proline => glutamine + 2 proline  (cytosol) Closed in the default model.

164. Metabolism (Formation/Degradation) of ProGluLys
   2 H2O + Prolyl-Glutamatsyl-Lysine => glutamate + lysine + proline  (cytosol) Closed in the default model.

165. Metabolism (Formation/Degradation) of ProHis
   H2O + Prolyl-Histidine => histidine + proline  (cytosol) Closed in the default model.

166. Metabolism (Formation/Degradation) of ProLeuArg
   2 H2O + Prolyl-Leucyl-Arginine => arginine + leucine + proline  (cytosol) Closed in the default model.

167. Metabolism (Formation/Degradation) of ProLysPro
   2 H2O + Prolyl-Lysyl-Proline => lysine + 2 proline  (cytosol) Closed in the default model.

168. Metabolism (Formation/Degradation) of ProPhe
   H2O + Prolyl-Phenylalanine => phenylalanine + proline  (cytosol) Closed in the default model.

169. Metabolism (Formation/Degradation) of ProProArg
   2 H2O + Prolyl-Prolyl-Arginine => arginine + 2 proline  (cytosol) Closed in the default model.

170. Metabolism (Formation/Degradation) of ProProPro
   2 H2O + Prolyl-Prolyl-Proline => 3 proline  (cytosol) Closed in the default model.

171. Metabolism (Formation/Degradation) of ProTrpLys
   2 H2O + Prolyl-Tryptophanyl-Lysine => lysine + proline + tryptophan  (cytosol) Closed in the default model.

172. Metabolism (Formation/Degradation) of ProTrpThr
   2 H2O + Prolyl-Tryptophanyl-Threonine => proline + threonine + tryptophan  (cytosol) Closed in the default model.

173. Metabolism (Formation/Degradation) of ProValGln
   2 H2O + Prolyl-Valyl-Glutamine => glutamine + proline + valine  (cytosol) Closed in the default model.

174. Metabolism (Formation/Degradation) of SerArgAla
   2 H2O + Seryl-Arginyl-Alanine => alanine + arginine + serine  (cytosol) Closed in the default model.

175. Metabolism (Formation/Degradation) of SerArgTrp
   2 H2O + Seryl-Arginyl-Tryptophan => arginine + serine + tryptophan  (cytosol) Closed in the default model.

176. Metabolism (Formation/Degradation) of SerCysArg
   2 H2O + Seryl-Cysteinyl-Arginine => arginine + cysteine + serine  (cytosol) Closed in the default model.

177. Metabolism (Formation/Degradation) of SerGlyGlu
   2 H2O + Seryl-Glycyl-Glutamate => glutamate + glycine + serine  (cytosol) Closed in the default model.

178. Metabolism (Formation/Degradation) of SerLysHis
   2 H2O + Seryl-Lysyl-Histidine => histidine + lysine + serine  (cytosol) Closed in the default model.

179. Metabolism (Formation/Degradation) of SerPheLys
   2 H2O + Seryl-Phenylalanyl-Lysine => lysine + phenylalanine + serine  (cytosol) Closed in the default model.

180. Metabolism (Formation/Degradation) of SerTrpHis
   2 H2O + Seryl-Tryptophanyl-Histidine => histidine + serine + tryptophan  (cytosol) Closed in the default model.

181. Metabolism (Formation/Degradation) of ThrArgtyr
   2 H2O + Threonyl-Arginyl-Tyrosine => arginine + threonine + tyrosine  (cytosol) Closed in the default model.

182. Metabolism (Formation/Degradation) of ThrAsntyr
   2 H2O + Threonyl-Asparaginyl-Tyrosine => asparagine + threonine + tyrosine  (cytosol) Closed in the default model.

183. Metabolism (Formation/Degradation) of ThrGlnGlu
   2 H2O + Threonyl-Glutaminyl-Glutamate => glutamate + glutamine + threonine  (cytosol) Closed in the default model.

184. Metabolism (Formation/Degradation) of ThrGlntyr
   2 H2O + Threonyl-Glutaminyl-Tyrosine => glutamine + threonine + tyrosine  (cytosol) Closed in the default model.

185. Metabolism (Formation/Degradation) of ThrHisHis
   2 H2O + Threonyl-Histidinyl-Histidine => 2 histidine + threonine  (cytosol) Closed in the default model.

186. Metabolism (Formation/Degradation) of ThrIleArg
   2 H2O + Threonyl-Isoleucyl-Arginine => arginine + isoleucine + threonine  (cytosol) Closed in the default model.

187. Metabolism (Formation/Degradation) of ThrMetArg
   2 H2O + Threonyl-Methionyl-Arginine => arginine + methionine + threonine  (cytosol) Closed in the default model.

188. Metabolism (Formation/Degradation) of ThrPheArg
   2 H2O + Threonyl-Phenylalanyl-Arginine => arginine + phenylalanine + threonine  (cytosol) Closed in the default model.

189. Metabolism (Formation/Degradation) of ThrSerArg
   2 H2O + Threonyl-Seryl-Arginine => arginine + serine + threonine  (cytosol) Closed in the default model.

190. Metabolism (Formation/Degradation) of ThrThrArg
   2 H2O + Threonyl-Threonyl-Arginine => arginine + 2 threonine  (cytosol) Closed in the default model.

191. Metabolism (Formation/Degradation) of ThrtyrMet
   2 H2O + Threonyl-Tyrosyl-Methionine => methionine + threonine + tyrosine  (cytosol) Closed in the default model.

192. Metabolism (Formation/Degradation) of TrpAlaPro
   2 H2O + Tryptophanyl-Alanyl-Proline => alanine + proline + tryptophan  (cytosol) Closed in the default model.

193. Metabolism (Formation/Degradation) of TrpArgAla
   2 H2O + Tryptophanyl-Arginyl-Alanine => alanine + arginine + tryptophan  (cytosol) Closed in the default model.

194. Metabolism (Formation/Degradation) of TrpAspAsp
   2 H2O + Tryptophanyl-Aspartyl-Aspartate => 2 aspartate + tryptophan  (cytosol) Closed in the default model.

195. Metabolism (Formation/Degradation) of TrpGlnGln
   2 H2O + Tryptophanyl-Glutaminyl-Glutamine => 2 glutamine + tryptophan  (cytosol) Closed in the default model.

196. Metabolism (Formation/Degradation) of TrpGluGly
   2 H2O + Tryptophanyl-Glutamyl-Glycine => glutamate + glycine + tryptophan  (cytosol) Closed in the default model.

197. Metabolism (Formation/Degradation) of TrpGluLeu
   2 H2O + Tryptophanyl-Glutamyl-Leucine => glutamate + leucine + tryptophan  (cytosol) Closed in the default model.

198. Metabolism (Formation/Degradation) of TrpGluPro
   2 H2O + Tryptophanyl-Glutamyl-Proline => glutamate + proline + tryptophan  (cytosol) Closed in the default model.

199. Metabolism (Formation/Degradation) of TrpGlutyr
   2 H2O + Tryptophanyl-Glutamyl-Tyrosine => glutamate + tryptophan + tyrosine  (cytosol) Closed in the default model.

200. Metabolism (Formation/Degradation) of TrpGlyVal
   2 H2O + Tryptophanyl-Glycyl-Valine => glycine + tryptophan + valine  (cytosol) Closed in the default model.

201. Metabolism (Formation/Degradation) of TrpHisMet
   2 H2O + Tryptophanyl-Histidyl-Methionine => histidine + methionine + tryptophan  (cytosol) Closed in the default model.

202. Metabolism (Formation/Degradation) of TrpIleLys
   2 H2O + Tryptophanyl-Isoleucyl-Lysine => isoleucine + lysine + tryptophan  (cytosol) Closed in the default model.

203. Metabolism (Formation/Degradation) of TrpIleTrp
   2 H2O + Tryptophanyl-Isoleucyl-Tryptophan => isoleucine + 2 tryptophan  (cytosol) Closed in the default model.

204. Metabolism (Formation/Degradation) of TrpLeuVal
   2 H2O + Tryptophanyl-Leucyl-Valine => leucine + tryptophan + valine  (cytosol) Closed in the default model.

205. Metabolism (Formation/Degradation) of TrpLys
   H2O + Tryptophanyl-Lysine => lysine + tryptophan  (cytosol) Closed in the default model.

206. Metabolism (Formation/Degradation) of TrpMetArg
   2 H2O + Tryptophanyl-Methionyl-Arginine => arginine + methionine + tryptophan  (cytosol) Closed in the default model.

207. Metabolism (Formation/Degradation) of TrpMetVal
   2 H2O + Tryptophanyl-Methionyl-Valine => methionine + tryptophan + valine  (cytosol) Closed in the default model.

208. Metabolism (Formation/Degradation) of TrpPhe
   H2O + Tryptophanyl-Phenylalanine => phenylalanine + tryptophan  (cytosol) Closed in the default model.

209. Metabolism (Formation/Degradation) of TrpProLeu
   2 H2O + Tryptophanyl-Prolyl-Leucine => leucine + proline + tryptophan  (cytosol) Closed in the default model.

210. Metabolism (Formation/Degradation) of TrpProVal
   2 H2O + Tryptophanyl-Prolyl-Valine => proline + tryptophan + valine  (cytosol) Closed in the default model.

211. Metabolism (Formation/Degradation) of TrpSertyr
   2 H2O + Tryptophanyl-Seryl-Tyrosine => serine + tryptophan + tyrosine  (cytosol) Closed in the default model.

212. Metabolism (Formation/Degradation) of TrpThrGlu
   2 H2O + Tryptophanyl-Threonyl-Glutamate => glutamate + threonine + tryptophan  (cytosol) Closed in the default model.

213. Metabolism (Formation/Degradation) of TrpThrIle
   2 H2O + Tryptophanyl-Threonyl-Isoleucine => isoleucine + threonine + tryptophan  (cytosol) Closed in the default model.

214. Metabolism (Formation/Degradation) of TrpThrtyr
   2 H2O + Tryptophanyl-Threonyl-Tyrosine => threonine + tryptophan + tyrosine  (cytosol) Closed in the default model.

215. Metabolism (Formation/Degradation) of TrptyrGln
   2 H2O + Tryptophanyl-Tyrosyl-Glutamine => glutamine + tryptophan + tyrosine  (cytosol) Closed in the default model.

216. Metabolism (Formation/Degradation) of Trptyrtyr
   2 H2O + Tryptophanyl-Tyrosyl-Tyrosine => tryptophan + 2 tyrosine  (cytosol) Closed in the default model.

217. Metabolism (Formation/Degradation) of TrpValAsp
   2 H2O + Tryptophanyl-Valyl-Aspartate => aspartate + tryptophan + valine  (cytosol) Closed in the default model.

218. Metabolism (Formation/Degradation) of TyrAla
   H2O + Tyrosyl-Alanine => alanine + tyrosine  (cytosol) Closed in the default model.

219. Metabolism (Formation/Degradation) of TyrAlaPhe
   2 H2O + Tyrosyl-Alaninyl-Phenylalanine => alanine + phenylalanine + tyrosine  (cytosol) Closed in the default model.

220. Metabolism (Formation/Degradation) of TyrArgGlu
   2 H2O + Tyrosyl-Arginyl-Glutamate => arginine + glutamate + tyrosine  (cytosol) Closed in the default model.

221. Metabolism (Formation/Degradation) of TyrArgSer
   2 H2O + Tyrosyl-Arginyl-Serine => arginine + serine + tyrosine  (cytosol) Closed in the default model.

222. Metabolism (Formation/Degradation) of TyrAspArg
   2 H2O + Tyrosyl-Aspartyl-Arginine => arginine + aspartate + tyrosine  (cytosol) Closed in the default model.

223. Metabolism (Formation/Degradation) of TyrCysGly
   2 H2O + Tyrosyl-Cysteinyl-Glycine => cysteine + glycine + tyrosine  (cytosol) Closed in the default model.

224. Metabolism (Formation/Degradation) of TyrCysThr
   2 H2O + Tyrosyl-Cysteinyl-Threonine => cysteine + threonine + tyrosine  (cytosol) Closed in the default model.

225. Metabolism (Formation/Degradation) of TyrGlu
   H2O + Tyrosyl-Glutamate => glutamate + tyrosine  (cytosol) Closed in the default model.

226. Metabolism (Formation/Degradation) of TyrLeuArg
   2 H2O + Tyrosyl-Leucyl-Arginine => arginine + leucine + tyrosine  (cytosol) Closed in the default model.

227. Metabolism (Formation/Degradation) of TyrPhetyr
   2 H2O + Tyrosyl-Phenylalanyl-Tyrosine => phenylalanine + 2 tyrosine  (cytosol) Closed in the default model.

228. Metabolism (Formation/Degradation) of TyrThr
   H2O + Tyrosyl-Threonine => threonine + tyrosine  (cytosol) Closed in the default model.

229. Metabolism (Formation/Degradation) of TyrTrpPhe
   2 H2O + Tyrosyl-Tryptophanyl-Phenylalanine => phenylalanine + tryptophan + tyrosine  (cytosol) Closed in the default model.

230. Metabolism (Formation/Degradation) of Tyrtyr
   H2O + Tyrosyl-Tyrosine => 2 tyrosine  (cytosol) Closed in the default model.

231. Metabolism (Formation/Degradation) of TyrValMet
   2 H2O + Tyrosyl-Valyl-Methionine => methionine + tyrosine + valine  (cytosol) Closed in the default model.

232. Metabolism (Formation/Degradation) of ValArgGly
   2 H2O + Valyl-Arginyl-Glycine => arginine + glycine + valine  (cytosol) Closed in the default model.

233. Metabolism (Formation/Degradation) of ValHisAsn
   2 H2O + Valyl-Histidyl-Asparagine => asparagine + histidine + valine  (cytosol) Closed in the default model.

234. Metabolism (Formation/Degradation) of ValLeuPhe
   2 H2O + Valyl-Leucyl-Phenylalanine => leucine + phenylalanine + valine  (cytosol) Closed in the default model.

235. Metabolism (Formation/Degradation) of ValLystyr
   2 H2O + Valyl-Lysyl-Tyrosine => lysine + tyrosine + valine  (cytosol) Closed in the default model.

236. Metabolism (Formation/Degradation) of ValPheArg
   2 H2O + Valyl-Phenylalanyl-Arginine => arginine + phenylalanine + valine  (cytosol) Closed in the default model.

237. Metabolism (Formation/Degradation) of ValProTrp
   2 H2O + Valyl-Prolyl-Tryptophan => proline + tryptophan + valine  (cytosol) Closed in the default model.

238. Metabolism (Formation/Degradation) of ValSerArg
   2 H2O + Valyl-Seryl-Arginine => arginine + serine + valine  (cytosol) Closed in the default model.

239. Metabolism (Formation/Degradation) of ValTrpPhe
   2 H2O + Valyl-Tryptophanyl-Phenylalanine => phenylalanine + tryptophan + valine  (cytosol) Closed in the default model.

240. Metabolism (Formation/Degradation) of ValTrpVal
   2 H2O + Valyl-Tryptophanyl-Valine => tryptophan + 2 valine  (cytosol) Closed in the default model.

241. Metabolism (Formation/Degradation) of ValVal
   H2O + Valyl-Valine => 2 valine  (cytosol) Closed in the default model.

242. Metabolism (Formation/Degradation) of TrpGlyAsp
   2 H2O + Tryptophanyl-Glycyl-Aspartate => aspartate + glycine + tryptophan  (cytosol) Closed in the default model.